One subsystem of Recon3D_copy (cdanielmachado/fluxbound), a genome-scale metabolic model of Homo sapiens: 9 reactions and 100 genes (part 80 of 92).
The model file names no subsystems; reactions are grouped by the subsystem or pathway that their identifiers have in BiGG, VMH, KEGG or MetaCyc, so a group may be only a fragment of its pathway.

(continued) ATP5F1D and ATP5F1E and ATP5PB and ATP5MC3 and ATP5ME and ATP5PF and ATP5PO and ATP5MF) or (ATP5PD and ATP5MG and ATP5MGL and DMAC2L and NSF and ATP5F1A and ATP5F1B and ATP5F1C and ATP5F1D and ATP5F1E and ATP5PB and ATP5MC3 and ATP5ME and ATP5PF and ATP5PO and ATP5MF) or (ATP5PD and ATP5MG and ATP5MGL and DMAC2L and NSF and ATP5F1A and ATP5F1B and ATP5F1C and ATP5F1D and ATP5F1E and ATP5PB and ATP5MC3 and ATP5ME and ATP5PF and ATP5PO and ATP5MF) or (ATP5PD and ATP5MG and ATP5MGL and DMAC2L and NSF and ATP5F1A and ATP5F1B and ATP5F1C and ATP5F1D and ATP5F1E and ATP5PB and ATP5MC3 and ATP5ME and ATP5PF and ATP5PO and ATP5MF) or (ATP5PD and ATP5MG and ATP5MGL and DMAC2L and NSF and ATP5F1A and ATP5F1B and ATP5F1C and ATP5F1D and ATP5F1E and ATP5PB and ATP5MC3 and ATP5ME and ATP5PF and ATP5PO and ATP5MF) or (ATP5PD and ATP5MG and ATP5MGL and DMAC2L and NSF and ATP5F1A and ATP5F1B and ATP5F1C and ATP5F1D and ATP5F1E and ATP5PB and ATP5MC3 and ATP5ME and ATP5PF and ATP5PO and ATP5MF) or (ATP5PD and ATP5MG and ATP5MGL and DMAC2L and NSF and ATP5F1A and ATP5F1B and ATP5F1C and ATP5F1D and ATP5F1E and ATP5PB and ATP5MC3 and ATP5ME and ATP5PF and ATP5PO and ATP5MF) or (ATP5PD and ATP5MG and ATP5MGL and DMAC2L and NSF and ATP5F1A and ATP5F1B and ATP5F1C and ATP5F1D and ATP5F1E and ATP5PB and ATP5MC3 and ATP5ME and ATP5PF and ATP5PO and ATP5MF) or (ATP5PD and ATP5MG and ATP5MGL and DMAC2L and NSF and ATP5F1A and ATP5F1B and ATP5F1C and ATP5F1D and ATP5F1E and ATP5PB and ATP5MC3 and ATP5ME and ATP5PF and ATP5PO and ATP5MF) or (ATP5PD and ATP5MG and ATP5MGL and DMAC2L and NSF and ATP5F1A and ATP5F1B and ATP5F1C and ATP5F1D and ATP5F1E and ATP5PB and ATP5MC3 and ATP5ME and ATP5PF and ATP5PO and ATP5MF) or (ATP5PD and ATP5MG and ATP5MGL and DMAC2L and NSF and ATP5F1A and ATP5F1B and ATP5F1C and ATP5F1D and ATP5F1E and ATP5PB and ATP5MC3 and ATP5ME and ATP5PF and ATP5PO and ATP5MF) or (ATP5PD and ATP5MG and ATP5MGL and DMAC2L and NSF and ATP5F1A and ATP5F1B and ATP5F1C and ATP5F1D and ATP5F1E and ATP5PB and ATP5MC3 and ATP5ME and ATP5PF and ATP5PO and ATP5MF) or (ATP5PD and ATP5MG and ATP5MGL and DMAC2L and NSF and ATP5F1A and ATP5F1B and ATP5F1C and ATP5F1D and ATP5F1E and ATP5PB and ATP5MC3 and ATP5ME and ATP5PF and ATP5PO and ATP5MF) or (ATP5PD and ATP5MG and ATP5MGL and DMAC2L and NSF and ATP5F1A and ATP5F1B and ATP5F1C and ATP5F1D and ATP5F1E and ATP5PB and ATP5MC3 and ATP5ME and ATP5PF and ATP5PO and ATP5MF) or (ATP5PD and ATP5MG and ATP5MGL and DMAC2L and NSF and ATP5F1A and ATP5F1B and ATP5F1C and ATP5F1D and ATP5F1E and ATP5PB and ATP5MC3 and ATP5ME and ATP5PF and ATP5PO and ATP5MF) or (ATP5PD and ATP5MG and ATP5MGL and DMAC2L and NSF and ATP5F1A and ATP5F1B and ATP5F1C and ATP5F1D and ATP5F1E and ATP5PB and ATP5MC3 and ATP5ME and ATP5PF and ATP5PO and ATP5MF) or (ATP5PD and ATP5MG and ATP5MGL and DMAC2L and NSF and ATP5F1A and ATP5F1B and ATP5F1C and ATP5F1D and ATP5F1E and ATP5PB and ATP5MC3 and ATP5ME and ATP5PF and ATP5PO and ATP5MF) or (ATP5PD and ATP5MG and ATP5MGL and DMAC2L and NSF and ATP5F1A and ATP5F1B and ATP5F1C and ATP5F1D and ATP5F1E and ATP5PB and ATP5MC3 and ATP5ME and ATP5PF and ATP5PO and ATP5MF) or (ATP5PD and ATP5MG and ATP5MGL and DMAC2L and NSF and ATP5F1A and ATP5F1B and ATP5F1C and ATP5F1D and ATP5F1E and ATP5PB and ATP5MC3 and ATP5ME and ATP5PF and ATP5PO and ATP5MF) or (ATP5PD and ATP5MG and ATP5MGL and DMAC2L and NSF and ATP5F1A and ATP5F1B and ATP5F1C and ATP5F1D and ATP5F1E and ATP5PB and ATP5MC3 and ATP5ME and ATP5PF and ATP5PO and ATP5MF) or (ATP5PD and ATP5MG and ATP5MGL and DMAC2L and NSF and ATP5F1A and ATP5F1B and ATP5F1C and ATP5F1D and ATP5F1E and ATP5PB and ATP5MC3 and ATP5ME and ATP5PF and ATP5PO and ATP5MF) or (ATP5PD and ATP5MG and ATP5MGL and DMAC2L and NSF and ATP5F1A and ATP5F1B and ATP5F1C and ATP5F1D and ATP5F1E and ATP5PB and ATP5MC3 and ATP5ME and ATP5PF and ATP5PO and ATP5MF) or (ATP5PD and ATP5MG and ATP5MGL and DMAC2L and NSF and ATP5F1A and ATP5F1B and ATP5F1C and ATP5F1D and ATP5F1E and ATP5PB and ATP5MC3 and ATP5ME and ATP5PF and ATP5PO and ATP5MF) or (ATP5PD and ATP5MG and ATP5MGL and DMAC2L and NSF and ATP5F1A and ATP5F1B and ATP5F1C and ATP5F1D and ATP5F1E and ATP5PB and ATP5MC3 and ATP5ME and ATP5PF and ATP5PO and ATP5MF) or (ATP5PD and ATP5MG and ATP5MGL and DMAC2L and NSF and ATP5F1A and ATP5F1B and ATP5F1C and ATP5F1D and ATP5F1E and ATP5PB and ATP5MC3 and ATP5ME and ATP5PF and ATP5PO and ATP5MF) or (ATP5PD and ATP5MG and ATP5MGL and DMAC2L and NSF and ATP5F1A and ATP5F1B and ATP5F1C and ATP5F1D and ATP5F1E and ATP5PB and ATP5MC3 and ATP5ME and ATP5PF and ATP5PO and ATP5MF) or (ATP5PD and ATP5MG and ATP5MGL and DMAC2L and NSF and ATP5F1A and ATP5F1B and ATP5F1C and ATP5F1D and ATP5F1E and ATP5PB and ATP5MC3 and ATP5ME and ATP5PF and ATP5PO and ATP5MF) or (ATP5PD and ATP5MG and ATP5MGL and DMAC2L and NSF and ATP5F1A and ATP5F1B and ATP5F1C and ATP5F1D and ATP5F1E and ATP5PB and ATP5MC3 and ATP5ME and ATP5PF and ATP5PO and ATP5MF) or (ATP5PD and ATP5MG and ATP5MGL and DMAC2L and NSF and ATP5F1A and ATP5F1B and ATP5F1C and ATP5F1D and ATP5F1E and ATP5PB and ATP5MC3 and ATP5ME and ATP5PF and ATP5PO and ATP5MF) or (ATP5PD and ATP5MG and ATP5MGL and DMAC2L and NSF and ATP5F1A and ATP5F1B and ATP5F1C and ATP5F1D and ATP5F1E and ATP5PB and ATP5MC3 and ATP5ME and ATP5PF and ATP5PO and ATP5MF) or (ATP5PD and ATP5MG and ATP5MGL and DMAC2L and NSF and ATP5F1A and ATP5F1B and ATP5F1C and ATP5F1D and ATP5F1E and ATP5PB and ATP5MC3 and ATP5ME and ATP5PF and ATP5PO and ATP5MF) or (ATP5PD and ATP5MG and ATP5MGL and DMAC2L and NSF and ATP5F1A and ATP5F1B and ATP5F1C and ATP5F1D and ATP5F1E and ATP5PB and ATP5MC3 and ATP5ME and ATP5PF and ATP5PO and ATP5MF) or (ATP5PD and ATP5MG and ATP5MGL and DMAC2L and NSF and ATP5F1A and ATP5F1B and ATP5F1C and ATP5F1D and ATP5F1E and ATP5PB and ATP5MC3 and ATP5ME and ATP5PF and ATP5PO and ATP5MF) or (ATP5PD and ATP5MG and ATP5MGL and DMAC2L and NSF and ATP5F1A and ATP5F1B and ATP5F1C and ATP5F1D and ATP5F1E and ATP5PB and ATP5MC3 and ATP5ME and ATP5PF and ATP5PO and ATP5MF) or (ATP5PD and ATP5MG and ATP5MGL and DMAC2L and NSF and ATP5F1A and ATP5F1B and ATP5F1C and ATP5F1D and ATP5F1E and ATP5PB and ATP5MC3 and ATP5ME and ATP5PF and ATP5PO and ATP5MF) or (ATP5PD and ATP5MG and ATP5MGL and DMAC2L and NSF and ATP5F1A and ATP5F1B and ATP5F1C and ATP5F1D and ATP5F1E and ATP5PB and ATP5MC3 and ATP5ME and ATP5PF and ATP5PO and ATP5MF) or (ATP5PD and ATP5MG and ATP5MGL and DMAC2L and NSF and ATP5F1A and ATP5F1B and ATP5F1C and ATP5F1D and ATP5F1E and ATP5PB and ATP5MC3 and ATP5ME and ATP5PF and ATP5PO and ATP5MF) or (ATP5PD and ATP5MG and ATP5MGL and DMAC2L and NSF and ATP5F1A and ATP5F1B and ATP5F1C and ATP5F1D and ATP5F1E and ATP5PB and ATP5MC3 and ATP5ME and ATP5PF and ATP5PO and ATP5MF) or (ATP5PD and ATP5MG and ATP5MGL and DMAC2L and NSF and ATP5F1A and ATP5F1B and ATP5F1C and ATP5F1D and ATP5F1E and ATP5PB and ATP5MC3 and ATP5ME and ATP5PF and ATP5PO and ATP5MF) or (ATP5PD and ATP5MG and ATP5MGL and DMAC2L and NSF and ATP5F1A and ATP5F1B and ATP5F1C and ATP5F1D and ATP5F1E and ATP5PB and ATP5MC1 and ATP5ME and ATP5PF and ATP5PO and ATP5MF) or (ATP5PD and ATP5MG and ATP5MGL and DMAC2L and NSF and ATP5F1A and ATP5F1B and ATP5F1C and ATP5F1D and ATP5F1E and ATP5PB and ATP5MC1 and ATP5ME and ATP5PF and ATP5PO and ATP5MF) or (ATP5PD and ATP5MG and ATP5MGL and DMAC2L and NSF and ATP5F1A and ATP5F1B and ATP5F1C and ATP5F1D and ATP5F1E and ATP5PB and ATP5MC1 and ATP5ME and ATP5PF and ATP5PO and ATP5MF) or (ATP5PD and ATP5MG and ATP5MGL and DMAC2L and NSF and ATP5F1A and ATP5F1B and ATP5F1C and ATP5F1D and ATP5F1E and ATP5PB and ATP5MC1 and ATP5ME and ATP5PF and ATP5PO and ATP5MF) or (ATP5PD and ATP5MG and ATP5MGL and DMAC2L and NSF and ATP5F1A and ATP5F1B and ATP5F1C and ATP5F1D and ATP5F1E and ATP5PB and ATP5MC1 and ATP5ME and ATP5PF and ATP5PO and ATP5MF) or (ATP5PD and ATP5MG and ATP5MGL and DMAC2L and NSF and ATP5F1A and ATP5F1B and ATP5F1C and ATP5F1D and ATP5F1E and ATP5PB and ATP5MC1 and ATP5ME and ATP5PF and ATP5PO and ATP5MF) or (ATP5PD and ATP5MG and ATP5MGL and DMAC2L and NSF and ATP5F1A and ATP5F1B and ATP5F1C and ATP5F1D and ATP5F1E and ATP5PB and ATP5MC1 and ATP5ME and ATP5PF and ATP5PO and ATP5MF) or (ATP5PD and ATP5MG and ATP5MGL and DMAC2L and NSF and ATP5F1A and ATP5F1B and ATP5F1C and ATP5F1D and ATP5F1E and ATP5PB and ATP5MC1 and ATP5ME and ATP5PF and ATP5PO and ATP5MF) or (ATP5PD and ATP5MG and ATP5MGL and DMAC2L and NSF and ATP5F1A and ATP5F1B and ATP5F1C and ATP5F1D and ATP5F1E and ATP5PB and ATP5MC1 and ATP5ME and ATP5PF and ATP5PO and ATP5MF) or (ATP5PD and ATP5MG and ATP5MGL and DMAC2L and NSF and ATP5F1A and ATP5F1B and ATP5F1C and ATP5F1D and ATP5F1E and ATP5PB and ATP5MC1 and ATP5ME and ATP5PF and ATP5PO and ATP5MF) or (ATP5PD and ATP5MG and ATP5MGL and DMAC2L and NSF and ATP5F1A and ATP5F1B and ATP5F1C and ATP5F1D and ATP5F1E and ATP5PB and ATP5MC1 and ATP5ME and ATP5PF and ATP5PO and ATP5MF) or (ATP5PD and ATP5MG and ATP5MGL and DMAC2L and NSF and ATP5F1A and ATP5F1B and ATP5F1C and ATP5F1D and ATP5F1E and ATP5PB and ATP5MC1 and ATP5ME and ATP5PF and ATP5PO and ATP5MF) or (ATP5PD and ATP5MG and ATP5MGL and DMAC2L and NSF and ATP5F1A and ATP5F1B and ATP5F1C and ATP5F1D and ATP5F1E and ATP5PB and ATP5MC1 and ATP5ME and ATP5PF and ATP5PO and ATP5MF) or (ATP5PD and ATP5MG and ATP5MGL and DMAC2L and NSF and ATP5F1A and ATP5F1B and ATP5F1C and ATP5F1D and ATP5F1E and ATP5PB and ATP5MC1 and ATP5ME and ATP5PF and ATP5PO and ATP5MF) or (ATP5PD and ATP5MG and ATP5MGL and DMAC2L and NSF and ATP5F1A and ATP5F1B and ATP5F1C and ATP5F1D and ATP5F1E and ATP5PB and ATP5MC1 and ATP5ME and ATP5PF and ATP5PO and ATP5MF) or (ATP5PD and ATP5MG and ATP5MGL and DMAC2L and NSF and ATP5F1A and ATP5F1B and ATP5F1C and ATP5F1D and ATP5F1E and ATP5PB and ATP5MC1 and ATP5ME and ATP5PF and ATP5PO and ATP5MF) or (ATP5PD and ATP5MG and ATP5MGL and DMAC2L and NSF and ATP5F1A and ATP5F1B and ATP5F1C and ATP5F1D and ATP5F1E and ATP5PB and ATP5MC1 and ATP5ME and ATP5PF and ATP5PO and ATP5MF) or (ATP5PD and ATP5MG and ATP5MGL and DMAC2L and NSF and ATP5F1A and ATP5F1B and ATP5F1C and ATP5F1D and ATP5F1E and ATP5PB and ATP5MC1 and ATP5ME and ATP5PF and ATP5PO and ATP5MF) or (ATP5PD and ATP5MG and ATP5MGL and DMAC2L and NSF and ATP5F1A and ATP5F1B and ATP5F1C and ATP5F1D and ATP5F1E and ATP5PB and ATP5MC1 and ATP5ME and ATP5PF and ATP5PO and ATP5MF) or (ATP5PD and ATP5MG and ATP5MGL and DMAC2L and NSF and ATP5F1A and ATP5F1B and ATP5F1C and ATP5F1D and ATP5F1E and ATP5PB and ATP5MC1 and ATP5ME and ATP5PF and ATP5PO and ATP5MF) or (ATP5PD and ATP5MG and ATP5MGL and DMAC2L and NSF and ATP5F1A and ATP5F1B and ATP5F1C and ATP5F1D and ATP5F1E and ATP5PB and ATP5MC1 and ATP5ME and ATP5PF and ATP5PO and ATP5MF) or (ATP5PD and ATP5MG and ATP5MGL and DMAC2L and NSF and ATP5F1A and ATP5F1B and ATP5F1C and ATP5F1D and ATP5F1E and ATP5PB and ATP5MC1 and ATP5ME and ATP5PF and ATP5PO and ATP5MF) or (ATP5PD and ATP5MG and ATP5MGL and DMAC2L and NSF and ATP5F1A and ATP5F1B and ATP5F1C and ATP5F1D and ATP5F1E and ATP5PB and ATP5MC1 and ATP5ME and ATP5PF and ATP5PO and ATP5MF) or (ATP5PD and ATP5MG and ATP5MGL and DMAC2L and NSF and ATP5F1A and ATP5F1B and ATP5F1C and ATP5F1D and ATP5F1E and ATP5PB and ATP5MC1 and ATP5ME and ATP5PF and ATP5PO and ATP5MF) or (ATP5PD and ATP5MG and ATP5MGL and DMAC2L and NSF and ATP5F1A and ATP5F1B and ATP5F1C and ATP5F1D and ATP5F1E and ATP5PB and ATP5MC1 and ATP5ME and ATP5PF and ATP5PO and ATP5MF) or (ATP5PD and ATP5MG and ATP5MGL and DMAC2L and NSF and ATP5F1A and ATP5F1B and ATP5F1C and ATP5F1D and ATP5F1E and ATP5PB and ATP5MC1 and ATP5ME and ATP5PF and ATP5PO and ATP5MF) or (ATP5PD and ATP5MG and ATP5MGL and DMAC2L and NSF and ATP5F1A and ATP5F1B and ATP5F1C and ATP5F1D and ATP5F1E and ATP5PB and ATP5MC1 and ATP5ME and ATP5PF and ATP5PO and ATP5MF) or (ATP5PD and ATP5MG and ATP5MGL and DMAC2L and NSF and ATP5F1A and ATP5F1B and ATP5F1C and ATP5F1D and ATP5F1E and ATP5PB and ATP5MC1 and ATP5ME and ATP5PF and ATP5PO and ATP5MF) or (ATP5PD and ATP5MG and ATP5MGL and DMAC2L and NSF and ATP5F1A and ATP5F1B and ATP5F1C and ATP5F1D and ATP5F1E and ATP5PB and ATP5MC1 and ATP5ME and ATP5PF and ATP5PO and ATP5MF) or (ATP5PD and ATP5MG and ATP5MGL and DMAC2L and NSF and ATP5F1A and ATP5F1B and ATP5F1C and ATP5F1D and ATP5F1E and ATP5PB and ATP5MC1 and ATP5ME and ATP5PF and ATP5PO and ATP5MF) or (ATP5PD and ATP5MG and ATP5MGL and DMAC2L and NSF and ATP5F1A and ATP5F1B and ATP5F1C and ATP5F1D and ATP5F1E and ATP5PB and ATP5MC2 and ATP5ME and ATP5PF and ATP5PO and ATP5MF) or (ATP5PD and ATP5MG and ATP5MGL and DMAC2L and NSF and ATP5F1A and ATP5F1B and ATP5F1C and ATP5F1D and ATP5F1E and ATP5PB and ATP5MC2 and ATP5ME and ATP5PF and ATP5PO and ATP5MF) or (ATP5PD and ATP5MG and ATP5MGL and DMAC2L and NSF and ATP5F1A and ATP5F1B and ATP5F1C and ATP5F1D and ATP5F1E and ATP5PB and ATP5MC2 and ATP5ME and ATP5PF and ATP5PO and ATP5MF) or (ATP5PD and ATP5MG and ATP5MGL and DMAC2L and NSF and ATP5F1A and ATP5F1B and ATP5F1C and ATP5F1D and ATP5F1E and ATP5PB and ATP5MC2 and ATP5ME and ATP5PF and ATP5PO and ATP5MF) or (ATP5PD and ATP5MG and ATP5MGL and DMAC2L and NSF and ATP5F1A and ATP5F1B and ATP5F1C and ATP5F1D and ATP5F1E and ATP5PB and ATP5MC2 and ATP5ME and ATP5PF and ATP5PO and ATP5MF) or (ATP5PD and ATP5MG and ATP5MGL and DMAC2L and NSF and ATP5F1A and ATP5F1B and ATP5F1C and ATP5F1D and ATP5F1E and ATP5PB and ATP5MC2 and ATP5ME and ATP5PF and ATP5PO and ATP5MF) or (ATP5PD and ATP5MG and ATP5MGL and DMAC2L and NSF and ATP5F1A and ATP5F1B and ATP5F1C and ATP5F1D and ATP5F1E and ATP5PB and ATP5MC2 and ATP5ME and ATP5PF and ATP5PO and ATP5MF) or (ATP5PD and ATP5MG and ATP5MGL and DMAC2L and NSF and ATP5F1A and ATP5F1B and ATP5F1C and ATP5F1D and ATP5F1E and ATP5PB and ATP5MC2 and ATP5ME and ATP5PF and ATP5PO and ATP5MF) or (ATP5PD and ATP5MG and ATP5MGL and DMAC2L and NSF and ATP5F1A and ATP5F1B and ATP5F1C and ATP5F1D and ATP5F1E and ATP5PB and ATP5MC2 and ATP5ME and ATP5PF and ATP5PO and ATP5MF) or (ATP5PD and ATP5MG and ATP5MGL and DMAC2L and NSF and ATP5F1A and ATP5F1B and ATP5F1C and ATP5F1D and ATP5F1E and ATP5PB and ATP5MC2 and ATP5ME and ATP5PF and ATP5PO and ATP5MF) or (ATP5PD and ATP5MG and ATP5MGL and DMAC2L and NSF and ATP5F1A and ATP5F1B and ATP5F1C and ATP5F1D and ATP5F1E and ATP5PB and ATP5MC2 and ATP5ME and ATP5PF and ATP5PO and ATP5MF) or (ATP5PD and ATP5MG and ATP5MGL and DMAC2L and NSF and ATP5F1A and ATP5F1B and ATP5F1C and ATP5F1D and ATP5F1E and ATP5PB and ATP5MC2 and ATP5ME and ATP5PF and ATP5PO and ATP5MF) or (ATP5PD and ATP5MG and ATP5MGL and DMAC2L and NSF and ATP5F1A and ATP5F1B and ATP5F1C and ATP5F1D and ATP5F1E and ATP5PB and ATP5MC2 and ATP5ME and ATP5PF and ATP5PO and ATP5MF) or (ATP5PD and ATP5MG and ATP5MGL and DMAC2L and NSF and ATP5F1A and ATP5F1B and ATP5F1C and ATP5F1D and ATP5F1E and ATP5PB and ATP5MC2 and ATP5ME and ATP5PF and ATP5PO and ATP5MF) or (ATP5PD and ATP5MG and ATP5MGL and DMAC2L and NSF and ATP5F1A and ATP5F1B and ATP5F1C and ATP5F1D and ATP5F1E and ATP5PB and ATP5MC2 and ATP5ME and ATP5PF and ATP5PO and ATP5MF) or (ATP5PD and ATP5MG and ATP5MGL and DMAC2L and NSF and ATP5F1A and ATP5F1B and ATP5F1C and ATP5F1D and ATP5F1E and ATP5PB and ATP5MC2 and ATP5ME and ATP5PF and ATP5PO and ATP5MF) or (ATP5PD and ATP5MG and ATP5MGL and DMAC2L and NSF and ATP5F1A and ATP5F1B and ATP5F1C and ATP5F1D and ATP5F1E and ATP5PB and ATP5MC2 and ATP5ME and ATP5PF and ATP5PO and ATP5MF) or (ATP5PD and ATP5MG and ATP5MGL and DMAC2L and NSF and ATP5F1A and ATP5F1B and ATP5F1C and ATP5F1D and ATP5F1E and ATP5PB and ATP5MC2 and ATP5ME and ATP5PF and ATP5PO and ATP5MF) or (ATP5PD and ATP5MG and ATP5MGL and DMAC2L and NSF and ATP5F1A and ATP5F1B and ATP5F1C and ATP5F1D and ATP5F1E and ATP5PB and ATP5MC2 and ATP5ME and ATP5PF and ATP5PO and ATP5MF) or (ATP5PD and ATP5MG and ATP5MGL and DMAC2L and NSF and ATP5F1A and ATP5F1B and ATP5F1C and ATP5F1D and ATP5F1E and ATP5PB and ATP5MC2 and ATP5ME and ATP5PF and ATP5PO and ATP5MF) or (ATP5PD and ATP5MG and ATP5MGL and DMAC2L and NSF and ATP5F1A and ATP5F1B and ATP5F1C and ATP5F1D and ATP5F1E and ATP5PB and ATP5MC2 and ATP5ME and ATP5PF and ATP5PO and ATP5MF) or (ATP5PD and ATP5MG and ATP5MGL and DMAC2L and NSF and ATP5F1A and ATP5F1B and ATP5F1C and ATP5F1D and ATP5F1E and ATP5PB and ATP5MC2 and ATP5ME and ATP5PF and ATP5PO and ATP5MF) or (ATP5PD and ATP5MG and ATP5MGL and DMAC2L and NSF and ATP5F1A and ATP5F1B and ATP5F1C and ATP5F1D and ATP5F1E and ATP5PB and ATP5MC2 and ATP5ME and ATP5PF and ATP5PO and ATP5MF) or (ATP5PD and ATP5MG and ATP5MGL and DMAC2L and NSF and ATP5F1A and ATP5F1B and ATP5F1C and ATP5F1D and ATP5F1E and ATP5PB and ATP5MC2 and ATP5ME and ATP5PF and ATP5PO and ATP5MF) or (ATP5PD and ATP5MG and ATP5MGL and DMAC2L and NSF and ATP5F1A and ATP5F1B and ATP5F1C and ATP5F1D and ATP5F1E and ATP5PB and ATP5MC2 and ATP5ME and ATP5PF and ATP5PO and ATP5MF) or (ATP5PD and ATP5MG and ATP5MGL and DMAC2L and NSF and ATP5F1A and ATP5F1B and ATP5F1C and ATP5F1D and ATP5F1E and ATP5PB and ATP5MC2 and ATP5ME and ATP5PF and ATP5PO and ATP5MF) or (ATP5PD and ATP5MG and ATP5MGL and DMAC2L and NSF and ATP5F1A and ATP5F1B and ATP5F1C and ATP5F1D and ATP5F1E and ATP5PB and ATP5MC2 and ATP5ME and ATP5PF and ATP5PO and ATP5MF) or (ATP5PD and ATP5MG and ATP5MGL and DMAC2L and NSF and ATP5F1A and ATP5F1B and ATP5F1C and ATP5F1D and ATP5F1E and ATP5PB and ATP5MC2 and ATP5ME and ATP5PF and ATP5PO and ATP5MF) or (ATP5PD and ATP5MG and ATP5MGL and DMAC2L and NSF and ATP5F1A and ATP5F1B and ATP5F1C and ATP5F1D and ATP5F1E and ATP5PB and ATP5MC2 and ATP5ME and ATP5PF and ATP5PO and ATP5MF) or (ATP5PD and ATP5MG and ATP5MGL and DMAC2L and NSF and ATP5F1A and ATP5F1B and ATP5F1C and ATP5F1D and ATP5F1E and ATP5PB and ATP5MC2 and ATP5ME and ATP5PF and ATP5PO and ATP5MF) or (ATP5PD and ATP5MG and ATP5MGL and DMAC2L and NSF and ATP5F1A and ATP5F1B and ATP5F1C and ATP5F1D and ATP5F1E and ATP5PB and ATP5MC3 and ATP5ME and ATP5PF and ATP5PO and ATP5MF) or (ATP5PD and ATP5MG and ATP5MGL and DMAC2L and NSF and ATP5F1A and ATP5F1B and ATP5F1C and ATP5F1D and ATP5F1E and ATP5PB and ATP5MC3 and ATP5ME and ATP5PF and ATP5PO and ATP5MF) or (ATP5PD and ATP5MG and ATP5MGL and DMAC2L and NSF and ATP5F1A and ATP5F1B and ATP5F1C and ATP5F1D and ATP5F1E and ATP5PB and ATP5MC3 and ATP5ME and ATP5PF and ATP5PO and ATP5MF) or (ATP5PD and ATP5MG and ATP5MGL and DMAC2L and NSF and ATP5F1A and ATP5F1B and ATP5F1C and ATP5F1D and ATP5F1E and ATP5PB and ATP5MC3 and ATP5ME and ATP5PF and ATP5PO and ATP5MF) or (ATP5PD and ATP5MG and ATP5MGL and DMAC2L and NSF and ATP5F1A and ATP5F1B and ATP5F1C and ATP5F1D and ATP5F1E and ATP5PB and ATP5MC3 and ATP5ME and ATP5PF and ATP5PO and ATP5MF) or (ATP5PD and ATP5MG and ATP5MGL and DMAC2L and NSF and ATP5F1A and ATP5F1B and ATP5F1C and ATP5F1D and ATP5F1E and ATP5PB and ATP5MC3 and ATP5ME and ATP5PF and ATP5PO and ATP5MF) or (ATP5PD and ATP5MG and ATP5MGL and DMAC2L and NSF and ATP5F1A and ATP5F1B and ATP5F1C and ATP5F1D and ATP5F1E and ATP5PB and ATP5MC3 and ATP5ME and ATP5PF and ATP5PO and ATP5MF) or (ATP5PD and ATP5MG and ATP5MGL and DMAC2L and NSF and ATP5F1A and ATP5F1B and ATP5F1C and ATP5F1D and ATP5F1E and ATP5PB and ATP5MC3 and ATP5ME and ATP5PF and ATP5PO and ATP5MF) or (ATP5PD and ATP5MG and ATP5MGL and DMAC2L and NSF and ATP5F1A and ATP5F1B and ATP5F1C and ATP5F1D and ATP5F1E and ATP5PB and ATP5MC3 and ATP5ME and ATP5PF and ATP5PO and ATP5MF) or (ATP5PD and ATP5MG and ATP5MGL and DMAC2L and NSF and ATP5F1A and ATP5F1B and ATP5F1C and ATP5F1D and ATP5F1E and ATP5PB and ATP5MC3 and ATP5ME and ATP5PF and ATP5PO and ATP5MF) or (ATP5PD and ATP5MG and ATP5MGL and DMAC2L and NSF and ATP5F1A and ATP5F1B and ATP5F1C and ATP5F1D and ATP5F1E and ATP5PB and ATP5MC3 and ATP5ME and ATP5PF and ATP5PO and ATP5MF) or (ATP5PD and ATP5MG and ATP5MGL and DMAC2L and NSF and ATP5F1A and ATP5F1B and ATP5F1C and ATP5F1D and ATP5F1E and ATP5PB and ATP5MC3 and ATP5ME and ATP5PF and ATP5PO and ATP5MF) or (ATP5PD and ATP5MG and ATP5MGL and DMAC2L and NSF and ATP5F1A and ATP5F1B and ATP5F1C and ATP5F1D and ATP5F1E and ATP5PB and ATP5MC3 and ATP5ME and ATP5PF and ATP5PO and ATP5MF) or (ATP5PD and ATP5MG and ATP5MGL and DMAC2L and NSF and ATP5F1A and ATP5F1B and ATP5F1C and ATP5F1D and ATP5F1E and ATP5PB and ATP5MC3 and ATP5ME and ATP5PF and ATP5PO and ATP5MF) or (ATP5PD and ATP5MG and ATP5MGL and DMAC2L and NSF and ATP5F1A and ATP5F1B and ATP5F1C and ATP5F1D and ATP5F1E and ATP5PB and ATP5MC3 and ATP5ME and ATP5PF and ATP5PO and ATP5MF) or (ATP5PD and ATP5MG and ATP5MGL and DMAC2L and NSF and ATP5F1A and ATP5F1B and ATP5F1C and ATP5F1D and ATP5F1E and ATP5PB and ATP5MC3 and ATP5ME and ATP5PF and ATP5PO and ATP5MF) or (ATP5PD and ATP5MG and ATP5MGL and DMAC2L and NSF and ATP5F1A and ATP5F1B and ATP5F1C and ATP5F1D and ATP5F1E and ATP5PB and ATP5MC3 and ATP5ME and ATP5PF and ATP5PO and ATP5MF) or (ATP5PD and ATP5MG and ATP5MGL and DMAC2L and NSF and ATP5F1A and ATP5F1B and ATP5F1C and ATP5F1D and ATP5F1E and ATP5PB and ATP5MC3 and ATP5ME and ATP5PF and ATP5PO and ATP5MF) or (ATP5PD and ATP5MG and ATP5MGL and DMAC2L and NSF and ATP5F1A and ATP5F1B and ATP5F1C and ATP5F1D and ATP5F1E and ATP5PB and ATP5MC3 and ATP5ME and ATP5PF and ATP5PO and ATP5MF) or (ATP5PD and ATP5MG and ATP5MGL and DMAC2L and NSF and ATP5F1A and ATP5F1B and ATP5F1C and ATP5F1D and ATP5F1E and ATP5PB and ATP5MC3 and ATP5ME and ATP5PF and ATP5PO and ATP5MF) or (ATP5PD and ATP5MG and ATP5MGL and DMAC2L and NSF and ATP5F1A and ATP5F1B and ATP5F1C and ATP5F1D and ATP5F1E and ATP5PB and ATP5MC3 and ATP5ME and ATP5PF and ATP5PO and ATP5MF) or (ATP5PD and ATP5MG and ATP5MGL and DMAC2L and NSF and ATP5F1A and ATP5F1B and ATP5F1C and ATP5F1D and ATP5F1E and ATP5PB and ATP5MC3 and ATP5ME and ATP5PF and ATP5PO and ATP5MF) or (ATP5PD and ATP5MG and ATP5MGL and DMAC2L and NSF and ATP5F1A and ATP5F1B and ATP5F1C and ATP5F1D and ATP5F1E and ATP5PB and ATP5MC3 and ATP5ME and ATP5PF and ATP5PO and ATP5MF) or (ATP5PD and ATP5MG and ATP5MGL and DMAC2L and NSF and ATP5F1A and ATP5F1B and ATP5F1C and ATP5F1D and ATP5F1E and ATP5PB and ATP5MC3 and ATP5ME and ATP5PF and ATP5PO and ATP5MF) or (ATP5PD and ATP5MG and ATP5MGL and DMAC2L and NSF and ATP5F1A and ATP5F1B and ATP5F1C and ATP5F1D and ATP5F1E and ATP5PB and ATP5MC3 and ATP5ME and ATP5PF and ATP5PO and ATP5MF) or (ATP5PD and ATP5MG and ATP5MGL and DMAC2L and NSF and ATP5F1A and ATP5F1B and ATP5F1C and ATP5F1D and ATP5F1E and ATP5PB and ATP5MC3 and ATP5ME and ATP5PF and ATP5PO and ATP5MF) or (ATP5PD and ATP5MG and ATP5MGL and DMAC2L and NSF and ATP5F1A and ATP5F1B and ATP5F1C and ATP5F1D and ATP5F1E and ATP5PB and ATP5MC3 and ATP5ME and ATP5PF and ATP5PO and ATP5MF) or (ATP5PD and ATP5MG and ATP5MGL and DMAC2L and NSF and ATP5F1A and ATP5F1B and ATP5F1C and ATP5F1D and ATP5F1E and ATP5PB and ATP5MC3 and ATP5ME and ATP5PF and ATP5PO and ATP5MF) or (ATP5PD and ATP5MG and ATP5MGL and DMAC2L and NSF and ATP5F1A and ATP5F1B and ATP5F1C and ATP5F1D and ATP5F1E and ATP5PB and ATP5MC3 and ATP5ME and ATP5PF and ATP5PO and ATP5MF) or (ATP5PD and ATP5MG and ATP5MGL and DMAC2L and NSF and ATP5F1A and ATP5F1B and ATP5F1C and ATP5F1D and ATP5F1E and ATP5PB and ATP5MC3 and ATP5ME and ATP5PF and ATP5PO and ATP5MF) or (ATP5PD and ATP5MG and ATP5MGL and DMAC2L and NSF and ATP5F1A and ATP5F1B and ATP5F1C and ATP5F1D and ATP5F1E and ATP5PB and ATP5MC3 and ATP5ME and ATP5PF and ATP5PO and ATP5MF) or (ATP5PD and ATP5MG and ATP5MGL and DMAC2L and NSF and ATP5F1A and ATP5F1B and ATP5F1C and ATP5F1D and ATP5F1E and ATP5PB and ATP5MC3 and ATP5ME and ATP5PF and ATP5PO and ATP5MF) or (ATP5PD and ATP5MG and ATP5MGL and DMAC2L and NSF and ATP5F1A and ATP5F1B and ATP5F1C and ATP5F1D and ATP5F1E and ATP5PB and ATP5MC3 and ATP5ME and ATP5PF and ATP5PO and ATP5MF) or (ATP5PD and ATP5MG and ATP5MGL and DMAC2L and NSF and ATP5F1A and ATP5F1B and ATP5F1C and ATP5F1D and ATP5F1E and ATP5PB and ATP5MC3 and ATP5ME and ATP5PF and ATP5PO and ATP5MF) or (ATP5PD and ATP5MG and ATP5MGL and DMAC2L and NSF and ATP5F1A and ATP5F1B and ATP5F1C and ATP5F1D and ATP5F1E and ATP5PB and ATP5MC3 and ATP5ME and ATP5PF and ATP5PO and ATP5MF) or (ATP5PD and ATP5MG and ATP5MGL and DMAC2L and NSF and ATP5F1A and ATP5F1B and ATP5F1C and ATP5F1D and ATP5F1E and ATP5PB and ATP5MC3 and ATP5ME and ATP5PF and ATP5PO and ATP5MF) or (ATP5PD and ATP5MG and ATP5MGL and DMAC2L and NSF and ATP5F1A and ATP5F1B and ATP5F1C and ATP5F1D and ATP5F1E and ATP5PB and ATP5MC3 and ATP5ME and ATP5PF and ATP5PO and ATP5MF) or (ATP5PD and ATP5MG and ATP5MGL and DMAC2L and NSF and ATP5F1A and ATP5F1B and ATP5F1C and ATP5F1D and ATP5F1E and ATP5PB and ATP5MC3 and ATP5ME and ATP5PF and ATP5PO and ATP5MF) or (ATP5PD and ATP5MG and ATP5MGL and DMAC2L and NSF and ATP5F1A and ATP5F1B and ATP5F1C and ATP5F1D and ATP5F1E and ATP5PB and ATP5MC3 and ATP5ME and ATP5PF and ATP5PO and ATP5MF) or (ATP5PD and ATP5MG and ATP5MGL and DMAC2L and NSF and ATP5F1A and ATP5F1B and ATP5F1C and ATP5F1D and ATP5F1E and ATP5PB and ATP5MC3 and ATP5ME and ATP5PF and ATP5PO and ATP5MF) or (ATP5PD and ATP5MG and ATP5MGL and DMAC2L and NSF and ATP5F1A and ATP5F1B and ATP5F1C and ATP5F1D and ATP5F1E and ATP5PB and ATP5MC3 and ATP5ME and ATP5PF and ATP5PO and ATP5MF) or (ATP5PD and ATP5MG and ATP5MGL and DMAC2L and NSF and ATP5F1A and ATP5F1B and ATP5F1C and ATP5F1D and ATP5F1E and ATP5PB and ATP5MC3 and ATP5ME and ATP5PF and ATP5PO and ATP5MF) or (ATP5PD and ATP5MG and ATP5MGL and DMAC2L and NSF and ATP5F1A and ATP5F1B and ATP5F1C and ATP5F1D and ATP5F1E and ATP5PB and ATP5MC3 and ATP5ME and ATP5PF and ATP5PO and ATP5MF) or (ATP5PD and ATP5MG and ATP5MGL and DMAC2L and NSF and ATP5F1A and ATP5F1B and ATP5F1C and ATP5F1D and ATP5F1E and ATP5PB and ATP5MC3 and ATP5ME and ATP5PF and ATP5PO and ATP5MF) or (ATP5PD and ATP5MG and ATP5MGL and DMAC2L and NSF and ATP5F1A and ATP5F1B and ATP5F1C and ATP5F1D and ATP5F1E and ATP5PB and ATP5MC3 and ATP5ME and ATP5PF and ATP5PO and ATP5MF) or (ATP5PD and ATP5MG and ATP5MGL and DMAC2L and NSF and ATP5F1A and ATP5F1B and ATP5F1C and ATP5F1D and ATP5F1E and ATP5PB and ATP5MC1 and ATP5ME and ATP5PF and ATP5PO and ATP5MF) or (ATP5PD and ATP5MG and ATP5MGL and DMAC2L and NSF and ATP5F1A and ATP5F1B and ATP5F1C and ATP5F1D and ATP5F1E and ATP5PB and ATP5MC1 and ATP5ME and ATP5PF and ATP5PO and ATP5MF) or (ATP5PD and ATP5MG and ATP5MGL and DMAC2L and NSF and ATP5F1A and ATP5F1B and ATP5F1C and ATP5F1D and ATP5F1E and ATP5PB and ATP5MC1 and ATP5ME and ATP5PF and ATP5PO and ATP5MF) or (ATP5PD and ATP5MG and ATP5MGL and DMAC2L and NSF and ATP5F1A and ATP5F1B and ATP5F1C and ATP5F1D and ATP5F1E and ATP5PB and ATP5MC1 and ATP5ME and ATP5PF and ATP5PO and ATP5MF) or (ATP5PD and ATP5MG and ATP5MGL and DMAC2L and NSF and ATP5F1A and ATP5F1B and ATP5F1C and ATP5F1D and ATP5F1E and ATP5PB and ATP5MC1 and ATP5ME and ATP5PF and ATP5PO and ATP5MF) or (ATP5PD and ATP5MG and ATP5MGL and DMAC2L and NSF and ATP5F1A and ATP5F1B and ATP5F1C and ATP5F1D and ATP5F1E and ATP5PB and ATP5MC1 and ATP5ME and ATP5PF and ATP5PO and ATP5MF) or (ATP5PD and ATP5MG and ATP5MGL and DMAC2L and NSF and ATP5F1A and ATP5F1B and ATP5F1C and ATP5F1D and ATP5F1E and ATP5PB and ATP5MC1 and ATP5ME and ATP5PF and ATP5PO and ATP5MF) or (ATP5PD and ATP5MG and ATP5MGL and DMAC2L and NSF and ATP5F1A and ATP5F1B and ATP5F1C and ATP5F1D and ATP5F1E and ATP5PB and ATP5MC1 and ATP5ME and ATP5PF and ATP5PO and ATP5MF) or (ATP5PD and ATP5MG and ATP5MGL and DMAC2L and NSF and ATP5F1A and ATP5F1B and ATP5F1C and ATP5F1D and ATP5F1E and ATP5PB and ATP5MC1 and ATP5ME and ATP5PF and ATP5PO and ATP5MF) or (ATP5PD and ATP5MG and ATP5MGL and DMAC2L and NSF and ATP5F1A and ATP5F1B and ATP5F1C and ATP5F1D and ATP5F1E and ATP5PB and ATP5MC1 and ATP5ME and ATP5PF and ATP5PO and ATP5MF) or (ATP5PD and ATP5MG and ATP5MGL and DMAC2L and NSF and ATP5F1A and ATP5F1B and ATP5F1C and ATP5F1D and ATP5F1E and ATP5PB and ATP5MC1 and ATP5ME and ATP5PF and ATP5PO and ATP5MF) or (ATP5PD and ATP5MG and ATP5MGL and DMAC2L and NSF and ATP5F1A and ATP5F1B and ATP5F1C and ATP5F1D and ATP5F1E and ATP5PB and ATP5MC1 and ATP5ME and ATP5PF and ATP5PO and ATP5MF) or (ATP5PD and ATP5MG and ATP5MGL and DMAC2L and NSF and ATP5F1A and ATP5F1B and ATP5F1C and ATP5F1D and ATP5F1E and ATP5PB and ATP5MC1 and ATP5ME and ATP5PF and ATP5PO and ATP5MF) or (ATP5PD and ATP5MG and ATP5MGL and DMAC2L and NSF and ATP5F1A and ATP5F1B and ATP5F1C and ATP5F1D and ATP5F1E and ATP5PB and ATP5MC1 and ATP5ME and ATP5PF and ATP5PO and ATP5MF) or (ATP5PD and ATP5MG and ATP5MGL and DMAC2L and NSF and ATP5F1A and ATP5F1B and ATP5F1C and ATP5F1D and ATP5F1E and ATP5PB and ATP5MC1 and ATP5ME and ATP5PF and ATP5PO and ATP5MF) or (ATP5PD and ATP5MG and ATP5MGL and DMAC2L and NSF and ATP5F1A and ATP5F1B and ATP5F1C and ATP5F1D and ATP5F1E and ATP5PB and ATP5MC1 and ATP5ME and ATP5PF and ATP5PO and ATP5MF) or (ATP5PD and ATP5MG and ATP5MGL and DMAC2L and NSF and ATP5F1A and ATP5F1B and ATP5F1C and ATP5F1D and ATP5F1E and ATP5PB and ATP5MC1 and ATP5ME and ATP5PF and ATP5PO and ATP5MF) or (ATP5PD and ATP5MG and ATP5MGL and DMAC2L and NSF and ATP5F1A and ATP5F1B and ATP5F1C and ATP5F1D and ATP5F1E and ATP5PB and ATP5MC1 and ATP5ME and ATP5PF and ATP5PO and ATP5MF) or (ATP5PD and ATP5MG and ATP5MGL and DMAC2L and NSF and ATP5F1A and ATP5F1B and ATP5F1C and ATP5F1D and ATP5F1E and ATP5PB and ATP5MC1 and ATP5ME and ATP5PF and ATP5PO and ATP5MF) or (ATP5PD and ATP5MG and ATP5MGL and DMAC2L and NSF and ATP5F1A and ATP5F1B and ATP5F1C and ATP5F1D and ATP5F1E and ATP5PB and ATP5MC1 and ATP5ME and ATP5PF and ATP5PO and ATP5MF) or (ATP5PD and ATP5MG and ATP5MGL and DMAC2L and NSF and ATP5F1A and ATP5F1B and ATP5F1C and ATP5F1D and ATP5F1E and ATP5PB and ATP5MC1 and ATP5ME and ATP5PF and ATP5PO and ATP5MF) or (ATP5PD and ATP5MG and ATP5MGL and DMAC2L and NSF and ATP5F1A and ATP5F1B and ATP5F1C and ATP5F1D and ATP5F1E and ATP5PB and ATP5MC1 and ATP5ME and ATP5PF and ATP5PO and ATP5MF) or (ATP5PD and ATP5MG and ATP5MGL

Subsystem: Oxidative Phosphorylation